Pathway: Metabolic pathways - Fusarium vanettenii (part 7 of 12)
KEGG pathway nhe01100
Organism: Fusarium vanettenii (Eukaryotes > Fungi > Ascomycetes > Sordariomycetes)
The steps and any description are KEGG's general ones. This genome's genes are matched to them by orthology.

[Further reactions]
  2-trans,6-trans-Farnesal <=> Farnesoic acid. 2-trans,6-trans-Farnesal + NAD+ + H2O <=> Farnesoic acid + NADH + H+ (R08146, EC 1.2.1.3). Catalysed by aldehyde dehydrogenase (NAD+): NECHADRAFT_41063, NECHADRAFT_42156, NECHADRAFT_44403, NECHADRAFT_47412, NECHADRAFT_54204, NECHADRAFT_55510, NECHADRAFT_55539, NECHADRAFT_65782, NECHADRAFT_70076, NECHADRAFT_72458, NECHADRAFT_80606, NECHADRAFT_82976, NECHADRAFT_84385, NECHADRAFT_93164, NECHADRAFT_94167, NECHADRAFT_94699, NECHADRAFT_98069, NECHADRAFT_99005.
  L-Threonine <=> 2-Oxobutanoate. L-Threonine <=> 2-Oxobutanoate + Ammonia (R00996, EC 4.3.1.19). Catalysed by threonine dehydratase: NECHADRAFT_30662, NECHADRAFT_80520, NECHADRAFT_86586; L-serine/L-threonine ammonia-lyase: NECHADRAFT_35347, NECHADRAFT_84700.
  L-Cystathionine <=> L-Cysteine. L-Cystathionine + H2O <=> L-Cysteine + Ammonia + 2-Oxobutanoate (R01001, EC 4.4.1.1). Catalysed by cystathionine gamma-lyase: NECHADRAFT_103090.
  L-Tyrosine <=> Tyramine. L-Tyrosine <=> Tyramine + CO2 (R00736, EC 4.1.1.28). Catalysed by aromatic-L-amino-acid/L-tryptophan decarboxylase: NECHADRAFT_50494, NECHADRAFT_55523, NECHADRAFT_87083.
  Ammonia <=> L-Glutamine. ATP + L-Glutamate + Ammonia <=> ADP + Orthophosphate + L-Glutamine (R00253, EC 6.3.1.2). Catalysed by glutamine synthetase: NECHADRAFT_104591, NECHADRAFT_37029, NECHADRAFT_61028.
  (2R)-3-Sulfolactate <=> 3-Sulfopyruvate. (2R)-3-Sulfolactate + NAD+ <=> 3-Sulfopyruvate + NADH + H+ (R07136, EC 1.1.1.37). Catalysed by malate dehydrogenase: NECHADRAFT_55537, NECHADRAFT_62182, NECHADRAFT_70151.
  O-Phospho-L-homoserine <=> L-Threonine. O-Phospho-L-homoserine + H2O <=> L-Threonine + Orthophosphate (R01466, EC 4.2.3.1). Catalysed by threonine synthase: NECHADRAFT_90710.
  (GlcNAc)2 (Man)5 (Asn)1 => (GlcNAc)2 (Man)9 (Asn)1. GDP-D-mannose + G10694 <=> GDP + G01813 (R08599, EC 2.4.1.232). Catalysed by alpha 1,6-mannosyltransferase: NECHADRAFT_105919.
  8-Amino-7-(carboxyamino)nonanoate <=> Dethiobiotin. 8-Amino-7-(carboxyamino)nonanoate + ATP <=> Dethiobiotin + ADP + Orthophosphate (R12934, EC 6.3.3.3). Catalysed by bifunctional dethiobiotin synthetase / spermidine---8-amino-7-oxononanoate transaminase: NECHADRAFT_46109.
  N-Acetyl-alpha-D-galactosamine 1-phosphate <=> UDP-N-acetyl-D-galactosamine. UTP + N-Acetyl-alpha-D-galactosamine 1-phosphate <=> Diphosphate + UDP-N-acetyl-D-galactosamine (R10183, EC 2.7.7.83). Catalysed by UDP-N-acetylglucosamine/UDP-N-acetylgalactosamine diphosphorylase: NECHADRAFT_65819.
  Lycopene <=> gamma-Carotene (R05341, EC 5.5.1.19). Catalysed by 15-cis-phytoene synthase / lycopene beta-cyclase: NECHADRAFT_52106.
  Testosterone <=> Dihydrotestosterone. Dihydrotestosterone + NADP+ <=> Testosterone + NADPH + H+ (R02497, EC 1.3.1.22). Catalysed by 3-oxo-5-alpha-steroid 4-dehydrogenase 3 / polyprenol reductase: NECHADRAFT_104200.
  1D-myo-Inositol 3-phosphate <=> myo-Inositol. 1D-myo-Inositol 3-phosphate + H2O <=> myo-Inositol + Orthophosphate (R01187, EC 3.1.3.25). Catalysed by myo-inositol-1(or 4)-monophosphatase: NECHADRAFT_33034, NECHADRAFT_72308.
  5-Hydroxy-L-tryptophan <=> Serotonin. 5-Hydroxy-L-tryptophan <=> Serotonin + CO2 (R02701, EC 4.1.1.28). Catalysed by aromatic-L-amino-acid/L-tryptophan decarboxylase: NECHADRAFT_50494, NECHADRAFT_55523, NECHADRAFT_87083.
  (S)-Malate <=> Pyruvate + CO2. (S)-Malate + NADP+ <=> Pyruvate + CO2 + NADPH + H+ (R00216, EC 1.1.1.40). Catalysed by malate dehydrogenase (oxaloacetate-decarboxylating)(NADP+): NECHADRAFT_63523.
  D-erythro-3-Methylmalate <=> 2-Oxobutanoate. 2-Oxobutanoate + CO2 + NADH + H+ <=> D-erythro-3-Methylmalate + NAD+ (R00994, EC 1.1.1.85). Catalysed by 3-isopropylmalate dehydrogenase: NECHADRAFT_45520, NECHADRAFT_49896, NECHADRAFT_79427, NECHADRAFT_97083.
  [Lipoyl-carrier protein E2]-N6-octanoyl-L-lysine <=> Enzyme N6-(dihydrolipoyl)lysine. [Lipoyl-carrier protein E2]-N6-octanoyl-L-lysine + [Fe-S] cluster scaffold protein carrying a [4Fe-4S]2+ cluster + 2 S-Adenosyl-L-methionine + 2 Reduced [2Fe-2S] ferredoxin + 8 H+ <=> Enzyme N6-(dihydrolipoyl)lysine + [Fe-S] cluster scaffold protein + 2 Hydrogen sulfide + 4 Fe2+ + 2 L-Methionine + 2 5'-Deoxyadenosine + 2 Oxidized [2Fe-2S] ferredoxin (R12423, EC 2.8.1.8). Catalysed by lipoyl synthase: NECHADRAFT_66689.
  2,5-Dioxopentanoate <=> 2-Oxoglutarate. 2,5-Dioxopentanoate + NADP+ + H2O <=> 2-Oxoglutarate + NADPH + H+ (R00264, EC 1.2.1.3). Catalysed by aldehyde dehydrogenase (NAD+): NECHADRAFT_41063, NECHADRAFT_42156, NECHADRAFT_44403, NECHADRAFT_47412, NECHADRAFT_54204, NECHADRAFT_55510, NECHADRAFT_55539, NECHADRAFT_65782, NECHADRAFT_70076, NECHADRAFT_72458, NECHADRAFT_80606, NECHADRAFT_82976, NECHADRAFT_84385, NECHADRAFT_93164, NECHADRAFT_94167, NECHADRAFT_94699, NECHADRAFT_98069, NECHADRAFT_99005.
  Chanoclavine-I <=> Chanoclavine-I aldehyde. Chanoclavine-I + NAD+ <=> Chanoclavine-I aldehyde + NADH + H+ (R10128, EC 1.1.1.332). Catalysed by chanoclavine-I dehydrogenase: NECHADRAFT_80607.
  5-(2-Hydroxyethyl)-4-methylthiazole <=> 4-Methyl-5-(2-phosphooxyethyl)thiazole. ATP + 5-(2-Hydroxyethyl)-4-methylthiazole <=> ADP + 4-Methyl-5-(2-phosphooxyethyl)thiazole (R04448, EC 2.7.1.50). Catalysed by thiamine-phosphate diphosphorylase / hydroxyethylthiazole kinase: NECHADRAFT_68618.
  4-Amino-5-hydroxymethyl-2-methylpyrimidine <=> 4-Amino-2-methyl-5-(phosphooxymethyl)pyrimidine. ATP + 4-Amino-5-hydroxymethyl-2-methylpyrimidine <=> ADP + 4-Amino-2-methyl-5-(phosphooxymethyl)pyrimidine (R03471, EC 2.7.1.49). Catalysed by hydroxymethylpyrimidine/phosphomethylpyrimidine kinase / thiaminase: NECHADRAFT_94485.
  4-Amino-5-hydroxymethyl-2-methylpyrimidine diphosphate + 4-Methyl-5-(2-phosphooxyethyl)thiazole <=> Thiamin monophosphate. 4-Amino-5-hydroxymethyl-2-methylpyrimidine diphosphate + 4-Methyl-5-(2-phosphooxyethyl)thiazole <=> Diphosphate + Thiamin monophosphate (R03223, EC 2.5.1.3). Catalysed by thiamine-phosphate diphosphorylase / hydroxyethylthiazole kinase: NECHADRAFT_68618.
  gamma-Carotene <=> beta-Carotene (R03824, EC 5.5.1.19). Catalysed by 15-cis-phytoene synthase / lycopene beta-cyclase: NECHADRAFT_52106.
  Prephenate <=> 3-(4-Hydroxyphenyl)pyruvate. Prephenate + NADP+ <=> 3-(4-Hydroxyphenyl)pyruvate + CO2 + NADPH + H+ (R01730, EC 1.3.1.13). Catalysed by prephenate dehydrogenase (NADP+): NECHADRAFT_62071.
  1D-myo-Inositol 1,3,4,6-tetrakisphosphate <=> 1D-myo-Inositol 1,3,4,5,6-pentakisphosphate. ATP + 1D-myo-Inositol 1,3,4,6-tetrakisphosphate <=> ADP + 1D-myo-Inositol 1,3,4,5,6-pentakisphosphate (R03478, EC 2.7.1.140). Catalysed by inositol-polyphosphate multikinase: NECHADRAFT_46324.
  1D-myo-Inositol 1,3,4,5,6-pentakisphosphate <=> Phytic acid. Phytic acid + ADP <=> 1D-myo-Inositol 1,3,4,5,6-pentakisphosphate + ATP (R05202, EC 2.7.1.158). Catalysed by inositol-pentakisphosphate 2-kinase: NECHADRAFT_68556.
  (Gal)2 (GlcA)1 (GlcNAc)1 (Xyl)1 (Ser)1 <=> (Gal)2 (GlcA)2 (GlcNAc)1 (Xyl)1 (Ser)1. UDP-D-glucuronate + G00162 <=> UDP + G00163 (R05935, EC 2.4.1.225). Catalysed by glucuronyl/N-acetylglucosaminyl transferase EXT2: NECHADRAFT_84083.
  L-Arogenate <=> L-Phenylalanine. L-Arogenate <=> L-Phenylalanine + H2O + CO2 (R00691, EC 4.2.1.51). Catalysed by prephenate dehydratase: NECHADRAFT_83824.
  L-Glutamate 5-semialdehyde <=> L-Glutamate. L-Glutamate 5-semialdehyde + NADP+ + H2O <=> L-Glutamate + NADPH + H+ (R13148, EC 1.2.1.88). Catalysed by 1-pyrroline-5-carboxylate dehydrogenase: NECHADRAFT_31765, NECHADRAFT_31926, NECHADRAFT_75603, NECHADRAFT_85894, NECHADRAFT_89088, NECHADRAFT_95268, NECHADRAFT_98405, NECHADRAFT_98739.
  UDP-glucuronate <=> UDP-D-xylose. UDP-glucuronate <=> UDP-D-xylose + CO2 (R01384, EC 4.1.1.35). Catalysed by UDP-glucuronate decarboxylase: NECHADRAFT_99466.
  myo-Inositol <=> D-Glucuronate. myo-Inositol + Oxygen <=> D-Glucuronate + H2O (R01184, EC 1.13.99.1). Catalysed by inositol oxygenase: NECHADRAFT_69919.
  O-Acetyl-L-serine + Hydrogen sulfide <=> L-Cysteine. O-Acetyl-L-serine + Hydrogen sulfide <=> L-Cysteine + Acetate (R00897, EC 2.5.1.47). Catalysed by cysteine synthase: NECHADRAFT_39007, NECHADRAFT_90317; O-acetylhomoserine/O-acetylserine sulfhydrylase: NECHADRAFT_103019, NECHADRAFT_55724, NECHADRAFT_93984, NECHADRAFT_95019.
  N-Acylsphingosine <=> Glucosylceramide. UDP-glucose + N-Acylsphingosine <=> UDP + Glucosylceramide (R01497, EC 2.4.1.80). Catalysed by ceramide glucosyltransferase: NECHADRAFT_123410.
  Betaine aldehyde <=> Betaine. Betaine aldehyde + NAD+ + H2O <=> Betaine + NADH + 2 H+ (R02565, EC 1.2.1.8). Catalysed by betaine-aldehyde dehydrogenase: NECHADRAFT_66882.
  Betaine aldehyde <=> Betaine. Betaine aldehyde + NADP+ + H2O <=> Betaine + NADPH + 2 H+ (R02566, EC 1.2.1.8). Catalysed by betaine-aldehyde dehydrogenase: NECHADRAFT_66882.
  UDP-alpha-D-galactose <=> UDP-alpha-D-galactofuranose (R00505, EC 5.4.99.9). Catalysed by UDP-galactopyranose mutase: NECHADRAFT_100697, NECHADRAFT_68188.
  Hexadecanoic acid <=> Palmitoyl-CoA. ATP + Hexadecanoic acid + CoA <=> AMP + Palmitoyl-CoA + Diphosphate (R01280, EC 6.2.1.3). Catalysed by long-chain-fatty-acid---CoA ligase: NECHADRAFT_57078, NECHADRAFT_59265, NECHADRAFT_68906, NECHADRAFT_89468.
  Ubiquinone + NADH + H+ => Ubiquinol + NAD+. Ubiquinone + NADH + H+ + 4 H+ <=> Ubiquinol + NAD+ + 4 H+ (R11945, EC 7.1.1.2). Catalysed by NADH dehydrogenase (ubiquinone) Fe-S protein 1: NECHADRAFT_68136; NADH dehydrogenase (ubiquinone) Fe-S protein 2: NECHADRAFT_90188; NADH dehydrogenase (ubiquinone) Fe-S protein 3: NECHADRAFT_66863; NADH dehydrogenase (ubiquinone) Fe-S protein 7: NECHADRAFT_60986, NECHADRAFT_73438, NECHADRAFT_82494; NADH dehydrogenase (ubiquinone) Fe-S protein 8: NECHADRAFT_73954; NADH dehydrogenase (ubiquinone) flavoprotein 1: NECHADRAFT_66841; NADH dehydrogenase (ubiquinone) flavoprotein 2: NECHADRAFT_61324.
  Ubiquinone + Succinate <=> Ubiquinol + Fumarate (R13223, EC 1.3.5.1). Catalysed by succinate dehydrogenase (ubiquinone) iron-sulfur subunit: NECHADRAFT_95465.
  D-Ribose 5-phosphate <=> 5-Phospho-alpha-D-ribose 1-diphosphate. ATP + D-Ribose 5-phosphate <=> AMP + 5-Phospho-alpha-D-ribose 1-diphosphate (R01049, EC 2.7.6.1). Catalysed by ribose-phosphate pyrophosphokinase: NECHADRAFT_100385, NECHADRAFT_58539, NECHADRAFT_61745, NECHADRAFT_89771.
  (Glc)3 (GlcNAc)2 (Man)9 (PP-Dol)1 + Protein asparagine <=> Dolichyl diphosphate + (Glc)3 (GlcNAc)2 (Man)9 (Asn)1. Protein asparagine + G00008 <=> Dolichyl diphosphate + G00009 (R05976, EC 2.4.99.18). Catalysed by dolichyl-diphosphooligosaccharide---protein glycosyltransferase: NECHADRAFT_122272; dolichyl-diphosphooligosaccharide---protein glycosyltransferase subunit 1 (ribophorin I): NECHADRAFT_90136; dolichyl-diphosphooligosaccharide---protein glycosyltransferase subunit 2 (ribophorin II): NECHADRAFT_75514; dolichyl-diphosphooligosaccharide---protein glycosyltransferase subunit DAD1/OST2: NECHADRAFT_78998; dolichyl-diphosphooligosaccharide---protein glycosyltransferase subunit 3/6: NECHADRAFT_69186; dolichyl-diphosphooligosaccharide---protein glycosyltransferase subunit DDOST/WBP1: NECHADRAFT_61480.
  ADP + Orthophosphate <=> ATP + H2O. ATP + H2O <=> ADP + Orthophosphate (R00086, EC 3.6.1.5). Catalysed by Golgi apyrase: NECHADRAFT_81390.
  D-Ribose 5-phosphate + D-Glyceraldehyde 3-phosphate + L-Glutamine <=> Pyridoxal phosphate. D-Ribose 5-phosphate + D-Glyceraldehyde 3-phosphate + L-Glutamine <=> Pyridoxal phosphate + L-Glutamate + 3 H2O + Orthophosphate (R10089, EC 4.3.3.6). Catalysed by pyridoxal 5'-phosphate synthase pdxS subunit: NECHADRAFT_66110; pyridoxal 5'-phosphate synthase pdxT subunit: NECHADRAFT_32830.
  2-Oxoadipate <=> Glutaryl-CoA. 2-Oxoadipate + CoA + NAD+ <=> Glutaryl-CoA + CO2 + NADH + H+ (R01933, EC 1.2.1.-). Catalysed by dihydrolipoyl dehydrogenase: NECHADRAFT_92405; 2-oxoglutarate dehydrogenase E2 component (dihydrolipoamide succinyltransferase): NECHADRAFT_68939.
  3-Dehydroshikimate <=> 3,4-Dihydroxybenzoate. 3-Dehydroshikimate <=> 3,4-Dihydroxybenzoate + H2O (R01627, EC 4.2.1.118). Catalysed by 3-dehydroshikimate dehydratase: NECHADRAFT_32792, NECHADRAFT_51252, NECHADRAFT_55795, NECHADRAFT_98157.
  Malonyl-[acyl-carrier protein] + Hexadecanoyl-[acp] <=> 3-Oxostearoyl-[acp]. Hexadecanoyl-[acp] + Malonyl-[acyl-carrier protein] <=> 3-Oxostearoyl-[acp] + Acyl-carrier protein + CO2 (R07762, EC 2.3.1.179, 2.3.1.199). Catalysed by 3-oxoacyl-[acyl-carrier-protein] synthase II: NECHADRAFT_38302; fatty acid elongase 3: NECHADRAFT_101623.
  3-Oxostearoyl-[acp] <=> (3R)-3-Hydroxyoctadecanoyl-[acyl-carrier protein]. 3-Oxostearoyl-[acp] + NADPH + H+ <=> (3R)-3-Hydroxyoctadecanoyl-[acyl-carrier protein] + NADP+ (R07763, EC 1.1.1.100). Catalysed by 3-oxoacyl-[acyl-carrier protein] reductase: NECHADRAFT_42518, NECHADRAFT_47806, NECHADRAFT_49938, NECHADRAFT_53240, NECHADRAFT_87890, NECHADRAFT_94717, NECHADRAFT_94998.
  Octanoic acid <=> [Lipoyl-carrier protein E2]-N6-octanoyl-L-lysine. ATP + Octanoic acid + Lipoyl-carrier protein E2 <=> [Lipoyl-carrier protein E2]-N6-octanoyl-L-lysine + AMP + Diphosphate (R12429, EC 6.3.1.20). Catalysed by lipoate---protein ligase: NECHADRAFT_30038.
  Hexadecanoic acid <=> Palmitoyl-CoA. Palmitoyl-CoA + H2O <=> CoA + Hexadecanoic acid (R01274, EC 3.1.2.22). Catalysed by palmitoyl-protein thioesterase: NECHADRAFT_70914.
  Palmitoyl-CoA + Retinol <=> CoA + Retinyl palmitate (R02367, EC 2.3.1.76). Catalysed by diacylglycerol O-acyltransferase 1: NECHADRAFT_100228.
  Retinol <=> Retinal. Retinol + NAD+ <=> Retinal + NADH + H+ (R02124, EC 1.1.1.1). Catalysed by S-(hydroxymethyl)glutathione dehydrogenase / alcohol dehydrogenase: NECHADRAFT_100552; alcohol dehydrogenase, propanol-preferring: NECHADRAFT_100312, NECHADRAFT_32573, NECHADRAFT_32881, NECHADRAFT_34888, NECHADRAFT_43155, NECHADRAFT_44711, NECHADRAFT_45493, NECHADRAFT_55526, NECHADRAFT_69038, NECHADRAFT_75684, NECHADRAFT_79799, NECHADRAFT_81639, NECHADRAFT_89859, NECHADRAFT_94749, NECHADRAFT_97092.
  Links Retinol and Retinyl ester. Acyl-CoA + Retinol <=> CoA + Retinyl ester (R02366, EC 2.3.1.76). Catalysed by diacylglycerol O-acyltransferase 1: NECHADRAFT_100228.
  11-cis-Retinol <=> 11-cis-Retinyl palmitate. Palmitoyl-CoA + 11-cis-Retinol <=> CoA + 11-cis-Retinyl palmitate (R08381, EC 2.3.1.76). Catalysed by diacylglycerol O-acyltransferase 1: NECHADRAFT_100228.
  CoA <=> Acyl-carrier protein. CoA + Apo-[acyl-carrier protein] <=> Adenosine 3',5'-bisphosphate + Acyl-carrier protein (R01625, EC 2.7.8.-). Catalysed by 4'-phosphopantetheinyl transferase: NECHADRAFT_35672.
  Hexadecanoyl-[acp] <=> Palmitoyl-CoA. Hexadecanoyl-[acp] + CoA <=> Palmitoyl-CoA + Acyl-carrier protein (R10700, EC 2.3.1.86). Catalysed by fatty acid synthase subunit beta, fungi type: NECHADRAFT_64009.
  Malonyl-CoA <=> Very-long-chain 3-oxoacyl-CoA. Very-long-chain acyl-CoA + Malonyl-CoA <=> Very-long-chain 3-oxoacyl-CoA + CO2 + CoA (R10825, EC 2.3.1.199). Catalysed by fatty acid elongase 3: NECHADRAFT_101623.
  Acetoacetyl-CoA <=> Acetoacetate. Succinyl-CoA + Acetoacetate <=> Succinate + Acetoacetyl-CoA (R00410, EC 2.8.3.5). Catalysed by 3-oxoacid CoA-transferase: NECHADRAFT_103988, NECHADRAFT_50708, NECHADRAFT_76088.
  Acetoacetyl-CoA <=> Acetoacetate. ATP + Acetoacetate + CoA <=> AMP + Diphosphate + Acetoacetyl-CoA (R01357, EC 6.2.1.16). Catalysed by acetoacetyl-CoA synthetase: NECHADRAFT_101654, NECHADRAFT_43638.
  Acetoacetyl-CoA <=> (S)-3-Hydroxybutanoyl-CoA. (S)-3-Hydroxybutanoyl-CoA + NADP+ <=> Acetoacetyl-CoA + NADPH + H+ (R01976, EC 1.1.1.157). Catalysed by 3-hydroxybutyryl-CoA dehydrogenase: NECHADRAFT_71868.
  Episterol <=> 5,7,24(28)-Ergostatrienol. Episterol + 2 Ferrocytochrome b5 + Oxygen + 2 H+ <=> 5,7,24(28)-Ergostatrienol + 2 Ferricytochrome b5 + 2 H2O (R07505). Catalysed by Delta7-sterol 5-desaturase: NECHADRAFT_43685, NECHADRAFT_45966.
  24-Methylenecholesterol <=> 24-epi-Campesterol. 24-Methylenecholesterol + NADPH + H+ <=> 24-epi-Campesterol + NADP+ (R11096, EC 1.3.1.-). Catalysed by Delta24-sterol reductase: NECHADRAFT_58588, NECHADRAFT_63808, NECHADRAFT_93941.
  Carnosine <=> beta-Alanyl-N(pi)-methyl-L-histidine. S-Adenosyl-L-methionine + Carnosine <=> S-Adenosyl-L-homocysteine + beta-Alanyl-N(pi)-methyl-L-histidine (R02144, EC 2.1.1.22). Catalysed by carnosine N-methyltransferase: NECHADRAFT_96857.
  3-Oxopropanoate <=> beta-Alanine. beta-Alanine + 2-Oxoglutarate <=> 3-Oxopropanoate + L-Glutamate (R00908, EC 2.6.1.19). Catalysed by 4-aminobutyrate aminotransferase / (S)-3-amino-2-methylpropionate transaminase: NECHADRAFT_45277, NECHADRAFT_62794, NECHADRAFT_68543.
  Methylmalonate <=> (R)-Methylmalonyl-CoA. Methylmalonate + CoA + ATP <=> (R)-Methylmalonyl-CoA + AMP + Diphosphate (R03383, EC 6.2.1.-). Catalysed by malonyl-CoA/methylmalonyl-CoA synthetase: NECHADRAFT_31021.
  Propanoyl-CoA <=> 2-Methylacetoacetyl-CoA. Propanoyl-CoA + Acetyl-CoA <=> CoA + 2-Methylacetoacetyl-CoA (R00927, EC 2.3.1.16). Catalysed by acetyl-CoA acyltransferase 1: NECHADRAFT_32370, NECHADRAFT_33213, NECHADRAFT_36664, NECHADRAFT_43894, NECHADRAFT_58500.
  Propanoyl-CoA <=> Enzyme N6-(S-propyldihydrolipoyl)lysine. Propanoyl-CoA + Enzyme N6-(dihydrolipoyl)lysine <=> CoA + Enzyme N6-(S-propyldihydrolipoyl)lysine (R10998, EC 2.3.1.168). Catalysed by 2-oxoisovalerate dehydrogenase E2 component (dihydrolipoyl transacylase): NECHADRAFT_31439, NECHADRAFT_95205.
  L-Glutamate <=> L-Glutamine. L-Glutamine + H2O <=> L-Glutamate + Ammonia (R00256, EC 6.3.5.5). Catalysed by carbamoyl-phosphate synthase large subunit: NECHADRAFT_89953; carbamoyl-phosphate synthase small subunit: NECHADRAFT_91112; carbamoyl-phosphate synthase / aspartate carbamoyltransferase: NECHADRAFT_103501.
  2-Oxoglutaramate <=> 2-Oxoglutarate. 2-Oxoglutaramate + H2O <=> 2-Oxoglutarate + Ammonia (R00269, EC 3.5.1.3). Catalysed by omega-amidase: NECHADRAFT_75905, NECHADRAFT_80288.
  2-Oxoglutarate <=> L-Glutamate. 2 L-Glutamate + NAD+ <=> L-Glutamine + 2-Oxoglutarate + NADH + H+ (R00093, EC 1.4.1.14). Catalysed by glutamate synthase (NADH): NECHADRAFT_57063.
  L-Glutamate <=> (S)-1-Pyrroline-5-carboxylate. (S)-1-Pyrroline-5-carboxylate + NAD+ + 2 H2O <=> L-Glutamate + NADH + H+ (R00707, EC 1.2.1.88). Catalysed by 1-pyrroline-5-carboxylate dehydrogenase: NECHADRAFT_31765, NECHADRAFT_31926, NECHADRAFT_75603, NECHADRAFT_85894, NECHADRAFT_89088, NECHADRAFT_95268, NECHADRAFT_98405, NECHADRAFT_98739.
  2-Oxoglutarate <=> L-Glutamate. L-Glutamate + NAD+ + H2O <=> 2-Oxoglutarate + Ammonia + NADH + H+ (R00243, EC 1.4.1.2). Catalysed by glutamate dehydrogenase: NECHADRAFT_62039.
  Glycine + 2-Oxoglutarate <=> Glyoxylate + L-Glutamate. Glycine + H2O + Oxygen <=> Glyoxylate + Ammonia + Hydrogen peroxide (R00366, EC 1.4.3.3). Catalysed by D-amino-acid oxidase: NECHADRAFT_102418, NECHADRAFT_49089, NECHADRAFT_56002, NECHADRAFT_74001, NECHADRAFT_83204, NECHADRAFT_83205, NECHADRAFT_88109, NECHADRAFT_88675, NECHADRAFT_92259, NECHADRAFT_94818.
  Glyoxylate <=> (4R)-4-Hydroxy-2-oxoglutarate. (4R)-4-Hydroxy-2-oxoglutarate <=> Pyruvate + Glyoxylate (R00471, EC 4.1.3.16). Catalysed by 4-hydroxy-2-oxoglutarate aldolase: NECHADRAFT_103547, NECHADRAFT_41228, NECHADRAFT_51004, NECHADRAFT_53351, NECHADRAFT_73269, NECHADRAFT_75207, NECHADRAFT_82289, NECHADRAFT_99111.
  (4R)-4-Hydroxy-2-oxoglutarate <=> L-erythro-4-Hydroxyglutamate. L-erythro-4-Hydroxyglutamate + 2-Oxoglutarate <=> (4R)-4-Hydroxy-2-oxoglutarate + L-Glutamate (R05052, EC 2.6.1.1). Catalysed by aspartate aminotransferase, cytoplasmic: NECHADRAFT_30530, NECHADRAFT_52357, NECHADRAFT_58177, NECHADRAFT_95210; aspartate aminotransferase, mitochondrial: NECHADRAFT_80162.
  L-erythro-4-Hydroxyglutamate <=> L-1-Pyrroline-3-hydroxy-5-carboxylate. L-1-Pyrroline-3-hydroxy-5-carboxylate + NAD+ + 2 H2O <=> L-erythro-4-Hydroxyglutamate + NADH + H+ (R04444, EC 1.2.1.88). Catalysed by 1-pyrroline-5-carboxylate dehydrogenase: NECHADRAFT_31765, NECHADRAFT_31926, NECHADRAFT_75603, NECHADRAFT_85894, NECHADRAFT_89088, NECHADRAFT_95268, NECHADRAFT_98405, NECHADRAFT_98739.
  L-erythro-4-Hydroxyglutamate <=> L-1-Pyrroline-3-hydroxy-5-carboxylate. L-1-Pyrroline-3-hydroxy-5-carboxylate + NADP+ + 2 H2O <=> L-erythro-4-Hydroxyglutamate + NADPH + H+ (R04445, EC 1.2.1.88). Catalysed by 1-pyrroline-5-carboxylate dehydrogenase: NECHADRAFT_31765, NECHADRAFT_31926, NECHADRAFT_75603, NECHADRAFT_85894, NECHADRAFT_89088, NECHADRAFT_95268, NECHADRAFT_98405, NECHADRAFT_98739.
  L-erythro-4-Hydroxyglutamate <=> L-4-Hydroxyglutamate semialdehyde. L-erythro-4-Hydroxyglutamate + NADH + H+ <=> L-4-Hydroxyglutamate semialdehyde + NAD+ + H2O (R05051, EC 1.2.1.88). Catalysed by 1-pyrroline-5-carboxylate dehydrogenase: NECHADRAFT_31765, NECHADRAFT_31926, NECHADRAFT_75603, NECHADRAFT_85894, NECHADRAFT_89088, NECHADRAFT_95268, NECHADRAFT_98405, NECHADRAFT_98739.
  L-Serine + Glyoxylate <=> Glycine + Hydroxypyruvate. L-Serine + Pyruvate <=> Hydroxypyruvate + L-Alanine (R00585, EC 2.6.1.51). Catalysed by alanine-glyoxylate transaminase / serine-glyoxylate transaminase / serine-pyruvate transaminase: NECHADRAFT_68993.
  Pyridoxine <=> Pyridoxine phosphate. ATP + Pyridoxine <=> ADP + Pyridoxine phosphate (R01909, EC 2.7.1.35). Catalysed by pyridoxine kinase: NECHADRAFT_98769.
  Glycine <=> L-Threonine. L-Threonine <=> Glycine + Acetaldehyde (R00751, EC 4.1.2.48). Catalysed by threonine aldolase: NECHADRAFT_75610, NECHADRAFT_89082, NECHADRAFT_95452.
  alpha-Aminopropiononitrile <=> Alanine. alpha-Aminopropiononitrile + 2 H2O <=> Alanine + Ammonia (R03542, EC 3.5.5.1). Catalysed by nitrilase: NECHADRAFT_29975, NECHADRAFT_30373, NECHADRAFT_51531, NECHADRAFT_52827, NECHADRAFT_54453, NECHADRAFT_80653, NECHADRAFT_92236, NECHADRAFT_93373, NECHADRAFT_98426.
  gamma-Amino-gamma-cyanobutanoate <=> Glutamate. gamma-Amino-gamma-cyanobutanoate + 2 H2O <=> Glutamate + Ammonia (R01887, EC 3.5.5.1). Catalysed by nitrilase: NECHADRAFT_29975, NECHADRAFT_30373, NECHADRAFT_51531, NECHADRAFT_52827, NECHADRAFT_54453, NECHADRAFT_80653, NECHADRAFT_92236, NECHADRAFT_93373, NECHADRAFT_98426.
  Pyruvate <=> (S)-Lactate. (S)-Lactate + 2 Ferricytochrome c <=> Pyruvate + 2 Ferrocytochrome c + 2 H+ (R00196, EC 1.1.2.3). Catalysed by L-lactate dehydrogenase (cytochrome): NECHADRAFT_35680, NECHADRAFT_35867, NECHADRAFT_44492, NECHADRAFT_44658, NECHADRAFT_45968, NECHADRAFT_48632, NECHADRAFT_50269, NECHADRAFT_52098, NECHADRAFT_56146, NECHADRAFT_56158, NECHADRAFT_85061.
  (S)-Lactate <=> Acetate. (S)-Lactate + Oxygen <=> Acetate + CO2 + H2O (R00319, EC 1.13.12.4). Catalysed by lactate 2-monooxygenase: NECHADRAFT_104292, NECHADRAFT_82845.
  Acetate <=> Acetyl-CoA. Acetyl-CoA + H2O <=> CoA + Acetate (R00227, EC 3.1.2.1). Catalysed by acetyl-CoA hydrolase: NECHADRAFT_67022.
  Acetate <=> Acetyl adenylate. ATP + Acetate <=> Diphosphate + Acetyl adenylate (R00316, EC 6.2.1.1). Catalysed by acetyl-CoA synthetase: NECHADRAFT_74011, NECHADRAFT_90219.
  Acetyl adenylate <=> Acetyl-CoA. Acetyl adenylate + CoA <=> AMP + Acetyl-CoA (R00236, EC 6.2.1.1). Catalysed by acetyl-CoA synthetase: NECHADRAFT_74011, NECHADRAFT_90219.
  Acetaldehyde <=> Acetate. Acetaldehyde + NAD+ + H2O <=> Acetate + NADH + H+ (R00710, EC 1.2.1.3). Catalysed by aldehyde dehydrogenase (NAD+): NECHADRAFT_41063, NECHADRAFT_42156, NECHADRAFT_44403, NECHADRAFT_47412, NECHADRAFT_54204, NECHADRAFT_55510, NECHADRAFT_55539, NECHADRAFT_65782, NECHADRAFT_70076, NECHADRAFT_72458, NECHADRAFT_80606, NECHADRAFT_82976, NECHADRAFT_84385, NECHADRAFT_93164, NECHADRAFT_94167, NECHADRAFT_94699, NECHADRAFT_98069, NECHADRAFT_99005.
  (R)-Lactate <=> Methylglyoxal. (R)-Lactate <=> Methylglyoxal + H2O (R09796, EC 4.2.1.130). Catalysed by D-lactate dehydratase: NECHADRAFT_45064, NECHADRAFT_49514.
  Pyruvate <=> (R)-Lactate. (R)-Lactate + 2 Ferricytochrome c <=> Pyruvate + 2 Ferrocytochrome c + 2 H+ (R00197, EC 1.1.2.4). Catalysed by D-lactate dehydrogenase (cytochrome): NECHADRAFT_51503, NECHADRAFT_52165, NECHADRAFT_75345, NECHADRAFT_91973, NECHADRAFT_95974.
  Pyruvate <=> Acetyl-CoA. Pyruvate + CoA + NAD+ <=> Acetyl-CoA + CO2 + NADH + H+ (R00209, EC 1.2.1.104). Catalysed by pyruvate dehydrogenase E1 component subunit alpha: NECHADRAFT_62892; pyruvate dehydrogenase E1 component subunit beta: NECHADRAFT_59526; dihydrolipoyl dehydrogenase: NECHADRAFT_92405; pyruvate dehydrogenase E2 component (dihydrolipoyllysine-residue acetyltransferase): NECHADRAFT_70106.
  Pyruvate <=> (R)-Lactate. (R)-Lactate + NAD+ <=> Pyruvate + NADH + H+ (R00704, EC 1.1.1.28). Catalysed by D-lactate dehydrogenase: NECHADRAFT_33929.
  Pyruvate <=> L-Cysteine. L-Cysteine + H2O <=> Hydrogen sulfide + Pyruvate + Ammonia (R00782, EC 4.4.1.1, 4.4.1.13). Catalysed by cystathionine gamma-lyase: NECHADRAFT_103090; cysteine-S-conjugate beta-lyase: NECHADRAFT_85791.
  L-Cystine <=> Thiocysteine. L-Cystine + H2O <=> Pyruvate + Ammonia + Thiocysteine (R02408, EC 4.4.1.1, 4.4.1.13). Catalysed by cystathionine gamma-lyase: NECHADRAFT_103090; cysteine-S-conjugate beta-lyase: NECHADRAFT_85791.
  L-Cysteate <=> 3-Sulfopyruvate. L-Cysteate + 2-Oxoglutarate <=> 3-Sulfopyruvate + L-Glutamate (R02433, EC 2.6.1.1). Catalysed by aspartate aminotransferase, cytoplasmic: NECHADRAFT_30530, NECHADRAFT_52357, NECHADRAFT_58177, NECHADRAFT_95210; aspartate aminotransferase, mitochondrial: NECHADRAFT_80162.
  Pyruvate <=> Mercaptopyruvate. Mercaptopyruvate + Thioredoxin <=> Hydrogen sulfide + Pyruvate + Thioredoxin disulfide (R03105, EC 2.8.1.2). Catalysed by thiosulfate/3-mercaptopyruvate sulfurtransferase: NECHADRAFT_57025.
  3-Sulfinylpyruvate <=> 3-Sulfino-L-alanine. 3-Sulfino-L-alanine + 2-Oxoglutarate <=> 3-Sulfinylpyruvate + L-Glutamate (R02619, EC 2.6.1.1). Catalysed by aspartate aminotransferase, cytoplasmic: NECHADRAFT_30530, NECHADRAFT_52357, NECHADRAFT_58177, NECHADRAFT_95210; aspartate aminotransferase, mitochondrial: NECHADRAFT_80162.
  3-Sulfino-L-alanine <=> L-Cysteine. L-Cysteine + Oxygen <=> 3-Sulfino-L-alanine (R00893, EC 1.13.11.20). Catalysed by cysteine dioxygenase: NECHADRAFT_33014.
  L-Cysteine + [Enzyme]-cysteine <=> [Enzyme]-S-sulfanylcysteine. [Enzyme]-cysteine + L-Cysteine <=> [Enzyme]-S-sulfanylcysteine + L-Alanine (R07460, EC 2.8.1.7). Catalysed by cysteine desulfurase: NECHADRAFT_61036.
  3-Sulfino-L-alanine <=> Hypotaurine. 3-Sulfino-L-alanine <=> Hypotaurine + CO2 (R02466, EC 4.1.1.15). Catalysed by glutamate decarboxylase: NECHADRAFT_102963, NECHADRAFT_54444, NECHADRAFT_92642.
  Taurine <=> L-Cysteate. L-Cysteate <=> Taurine + CO2 (R01682, EC 4.1.1.15). Catalysed by glutamate decarboxylase: NECHADRAFT_102963, NECHADRAFT_54444, NECHADRAFT_92642.
  Hypotaurine <=> Taurine. Hypotaurine + NADPH + H+ + Oxygen <=> Taurine + NADP+ + H2O (R12959, EC 1.8.1.-). Catalysed by dimethylaniline monooxygenase (N-oxide forming) / hypotaurine monooxygenase: NECHADRAFT_48674, NECHADRAFT_54967, NECHADRAFT_81109, NECHADRAFT_91608, NECHADRAFT_92490, NECHADRAFT_97118.
  Pyruvate <=> (R)-Lactate. Pyruvate + (R)-2-Hydroxyglutarate <=> (R)-Lactate + 2-Oxoglutarate (R11593, EC 1.1.99.40). Catalysed by (R)-2-hydroxyglutarate---pyruvate transhydrogenase: NECHADRAFT_68595.
  Mercaptopyruvate <=> L-Cysteine. L-Cysteine + 2-Oxoglutarate <=> Mercaptopyruvate + Glutamate (R00896, EC 2.6.1.1). Catalysed by aspartate aminotransferase, cytoplasmic: NECHADRAFT_30530, NECHADRAFT_52357, NECHADRAFT_58177, NECHADRAFT_95210; aspartate aminotransferase, mitochondrial: NECHADRAFT_80162.
  Phosphoenolpyruvate <=> Pyruvate. Nucleoside triphosphate + Pyruvate <=> NDP + Phosphoenolpyruvate (R02320, EC 2.7.1.40). Catalysed by pyruvate kinase: NECHADRAFT_71566.
  Glyoxylate <=> Glycolate. Glycolate + NAD+ <=> Glyoxylate + NADH + H+ (R00717, EC 1.1.1.26). Catalysed by glyoxylate reductase: NECHADRAFT_41786, NECHADRAFT_47224, NECHADRAFT_55504.
